Riboflavin metabolism in Ligilactobacillus ruminis ATCC 27782
Subsystem of KBase model GCF_000224985.1, a genome-scale metabolic model of Ligilactobacillus ruminis ATCC 27782. It holds 9 reactions and 1 gene.
The model file names no subsystems; reactions are grouped by the subsystem or pathway that their identifiers have in BiGG, VMH, KEGG or MetaCyc, so a group may be only a fragment of its pathway.

reaction | equation | compartment | EC | gene rule | PMID
rxn05040_c0: D-ribulose 5-phosphate formate-lyase (L-3,4-dihydroxybutan-2-one 4-phosphate-forming) | D-Ribulose5-phosphate → Formate + H+ + 3-4-dihydroxy-2-butanone4-phosphate | cytosol | 4.1.99.12 | - | -
rxn03080_c0: 5-amino-6-(D-ribitylamino)uracil butanedionetransferase | 4--1-D-Ribitylamino-5-aminouracil + 3-4-dihydroxy-2-butanone4-phosphate → 2 H2O + Phosphate + H+ + 6-7-Dimethyl-8--1-D-ribityllumazine | cytosol | 2.5.1.78 | - | -
rxn00048_c0: 6,7-Dimethyl-8-(1-D-ribityl)lumazine:6,7-dimethyl-8-(1-D-ribityl)lumazine 2,3-butanediyltransferase | H+ + 2 6-7-Dimethyl-8--1-D-ribityllumazine → Riboflavin + 4--1-D-Ribitylamino-5-aminouracil | cytosol | 2.5.1.9 | - | -
rxn00392_c0: ATP:riboflavin 5'-phosphotransferase | ATP + Riboflavin ⇌ ADP + FMN + H+ | cytosol | 2.7.1.26 | ribF [LRC_RS05310] | -
rxn00122_c0: ATP:FMN adenylyltransferase | ATP + FMN → PPi + FAD | cytosol | 2.7.7.2 | ribF [LRC_RS05310] | -
rxn00300_c0: GTP 7,8-8,9-dihydrolase (diphosphate-forming) | 3 H2O + GTP → PPi + Formate + 3 H+ + 2,5-Diamino-6-(5'-phosphoribosylamino)-4-pyrimidineone | cytosol | 3.5.4.25 | - | -
rxn02475_c0: 2,5-Diamino-6-hydroxy-4-(5-phosphoribosylamino)-pyrimidine 2-aminohydrolase | H2O + H+ + 2,5-Diamino-6-(5'-phosphoribosylamino)-4-pyrimidineone → NH3 + 5-Amino-6--5-phosphoribosylaminouracil | cytosol | 3.5.4.26 | - | -
rxn02474_c0: 5-amino-6-(5-phosphoribitylamino)uracil:NADP+ 1'-oxidoreductase | NADPH + H+ + 5-Amino-6--5-phosphoribosylaminouracil → NADP + 5-Amino-6--5-phosphoribitylaminouracil | cytosol | 1.1.1.193 | - | -
rxn05039_c0: pyrimidine phosphatase | H2O + 5-Amino-6--5-phosphoribitylaminouracil → Phosphate + 4--1-D-Ribitylamino-5-aminouracil | cytosol | 3.1.3.-, 3.1.3.104 | - | -